Lysine biosynthesis in Ehrlichia chaffeensis str. Liberty
Subsystem of 1249653.3 (emmamglass/PATHGENN), a genome-scale metabolic model of Ehrlichia chaffeensis str. Liberty. It holds 8 reactions and 9 genes.
The model file names no subsystems; reactions are grouped by the subsystem or pathway that their identifiers have in BiGG, VMH, KEGG or MetaCyc, so a group may be only a fragment of its pathway.
Identifiers like hmo:HM1_1592 are KEGG genes, often of other species, which seem to stand in for this genome's matching genes.

1. UDP-N-acetylmuramoyl-L-alanyl-D-glutamyl-meso-2,6-diaminopimeloyl-D-alanyl-D-alanine synthetase (rxn13914_c), EC 6.3.2.10, 6.3.2.15
   Ala-Ala + UDP-N-acetylmuramoyl-L-alanyl-D-gamma-glutamyl-meso-2-6-diaminopimelate + ATP ⇌ UDP-N-acetylmuramoyl-L-alanyl-D-glutamyl-6-carboxy-L-lysyl-D-alanyl- D-alanine + ADP + Phosphate + H+  (cytosol)
   Genes: hmo:HM1_1592 or halk:CUU95_12670 or net:Neut_0908

2. N-Succinyl-LL-2,6-diaminoheptanedioate amidohydrolase (rxn01973_c), EC 3.5.1.18
   N-Succinyl-L-2,6-diaminopimelate + H2O ⇌ LL-2,6-Diaminopimelate + Succinate  (cytosol)
   Genes: ech:ECH_0144

3. DAPE (rxn27789_c), EC 5.1.1.7
   LL-2,6-Diaminopimelate ⇌ meso-2,6-Diaminopimelate  (cytosol)
   Genes: echj:ECHJAX_1028

4. DAP-decarboxylase (rxn27788_c), EC 4.1.1.20
   meso-2,6-Diaminopimelate + H+ → L-Lysine + CO2  (cytosol)
   Genes: ech:ECH_0485

5. N-Succinyl-L-2,6-Diaminoheptanedioate:2-Oxoglutarate Amino-Transferase (rxn03087_c), EC 2.6.1.17
   2-Oxoglutarate + N-Succinyl-L-2,6-diaminopimelate ⇌ N-Succinyl-L-2-amino-6-oxopimelate + L-Glutamate  (cytosol)
   Genes: ech:ECH_0886

6. Succinyl-Coa:2,3,4,5-Tetrahydropyridine-2,6-Dicarboxylate N-Succinyltransferase (rxn03031_c), EC 2.3.1.117
   H2O + Succinyl-CoA + tetrahydrodipicolinate ⇌ N-Succinyl-L-2-amino-6-oxopimelate + CoA  (cytosol)
   Genes: ech:ECH_0058

7. (S)-2,3,4,5-tetrahydropyridine-2,6-dicarboxylate:NAD(P)+ oxidoreductase (rxn27816_c), EC 1.3.1.26
   tetrahydrodipicolinate + NAD ⇌ Dihydrodipicolinate + NADH + H+  (cytosol)
   Genes: ech:ECH_0443

8. (S)-2,3,4,5-tetrahydropyridine-2,6-dicarboxylate:NAD(P)+ oxidoreductase (rxn27815_c), EC 1.3.1.26
   NADP + tetrahydrodipicolinate ⇌ NADPH + H+ + Dihydrodipicolinate  (cytosol)
   Genes: ech:ECH_0443

Genes: hmo:HM1_1592, halk:CUU95_12670, net:Neut_0908, ech:ECH_0485, ech:ECH_0144, ech:ECH_0886, echj:ECHJAX_1028, ech:ECH_0443, ech:ECH_0058